Pathway: Sulfur cycle - Coxiella burnetii RSA 331
KEGG pathway cbs01320
Organism: Coxiella burnetii RSA 331 (Prokaryotes > Bacteria > other Gammaproteobacteria > Coxiella)
The steps and any description are KEGG's general ones. This genome's genes are matched to them by orthology.
Class: Pathway map

## Reactions
* Sulfate => Adenylyl sulfate. ATP + Sulfate <=> Diphosphate + Adenylyl sulfate (R00529, EC 2.7.7.4). Catalysed by sulfate adenylyltransferase: sat_cysC (COXBURSA331_A0818).
* Hydrogen sulfide => L-Cysteine. O-Acetyl-L-serine + Hydrogen sulfide <=> L-Cysteine + Acetate (R00897, EC 2.5.1.47). Catalysed by cysteine synthase: COXBURSA331_A0059.
